Lipopolysaccharide biosynthesis in Lactobacillus jensenii JV V16
Subsystem of AGORA2 Lactobacillus jensenii JV V16, a genome-scale metabolic model of Lactobacillus jensenii JV V16, version 2.01. It holds 3 reactions and 4 genes.
Reactions are grouped by the subsystem they have in other AGORA2 strains.

- phosphate + Sucrose <-> D-Fructose + D-Glucose 1-phosphate in the cytoplasm. Glucosyltransferase IV, reversible (EC 2.4.1.-), encoded by WP_006586392.1 or HMPREF0526_RS03345. MetaNetX MNXR79288.
- CTP + 3-Deoxy-D-manno-2-octulosonate -> CMP-3-deoxy-D-manno-octulosonate + Diphosphate in the cytoplasm. 3-deoxy-manno-octulosonate cytidylyltransferase (EC 2.7.7.38), encoded by HMPREF0526_RS05915. MetaNetX MNXR69298.
- dTDP-4-dehydro-6-deoxy-L-mannose(2-) + H+ + NADPH <-> dTDP-L-rhamnose + NADP+ in the cytoplasm. dTDP-4-dehydrorhamnose reductase, reversible (EC 1.1.1.133), encoded by HMPREF0526_RS04810 or HMPREF0526_RS04810. MetaNetX MNXR69950.

Genes: WP_006586392.1, HMPREF0526_RS03345, HMPREF0526_RS05915, HMPREF0526_RS04810